# Cardiolipin Biosynthesis CL(15:0/15:0/i-18:0/i-24:0) (SMP0279000)

Organism: Mus musculus
Category: Metabolite Pathway / Metabolic

## Description
Cardiolipin (CL) is an important component of the inner mitochondrial membrane where it constitutes about 20% of the total lipid composition. It is essential for the optimal function of numerous enzymes that are involved in mitochondrial energy metabolism (Wikipedia). Cardiolipin biosynthesis occurs mainly in the mitochondria, but there also exists an alternative synthesis route for CDP-diacylglycerol that takes place in the endoplasmic reticulum. This second route may supplement this pathway. All membrane-localized enzymes are coloured dark green in the image. First, dihydroxyacetone phosphate (or glycerone phosphate) from glycolysis is used by the cytosolic enzyme glycerol-3-phosphate dehydrogenase [NAD(+)] to synthesize sn-glycerol 3-phosphate. Second, the mitochondrial outer membrane enzyme glycerol-3-phosphate acyltransferase esterifies an acyl-group to the sn-1 position of sn-glycerol 3-phosphate to form 1-acyl-sn-glycerol 3-phosphate (lysophosphatidic acid or LPA). Third, the enzyme 1-acyl-sn-glycerol-3-phosphate acyltransferase converts LPA into phosphatidic acid (PA or 1,2-diacyl-sn-glycerol 3-phosphate) by esterifying an acyl-group to the sn-2 position of the glycerol backbone. PA is then transferred to the inner mitochondrial membrane to continue cardiolipin synthesis. Fourth, magnesium-dependent phosphatidate cytidylyltransferase catalyzes the conversion of PA into CDP-diacylglycerol. Fifth, CDP-diacylglycerol--glycerol-3-phosphate 3-phosphatidyltransferase synthesizes phosphatidylglycerophosphate (PGP). Sixth, phosphatidylglycerophosphatase and protein-tyrosine phosphatase dephosphorylates PGP to form phosphatidylglycerol (PG). Last, cardiolipin synthase catalyzes the synthesis of cardiolipin by transferring a phosphatidyl group from a second CDP-diacylglycerol to PG. It requires a divalent metal cation cofactor.

## Reactions among these elements
1. Dihydroxyacetone phosphate + NADH => Glycerol 3-phosphate + NAD; enzyme: Glycerol-3-phosphate dehydrogenase [NAD(+)], cytoplasmic (Gpd1)
2. CDP-DG(15:0/15:0) + Glycerol 3-phosphate => PGP(15:0/15:0) + Cytidine monophosphate; enzyme: CDP-diacylglycerol--glycerol-3-phosphate 3-phosphatidyltransferase, mitochondrial
3. Pentadecanoyl-CoA + Glycerol 3-phosphate => Coenzyme A + LysoPA(15:0/0:0); enzyme: Glycerol-3-phosphate acyltransferase (Gpam), glycerol-3-phosphate acyltransferase
4. LysoPA(15:0/0:0) + Pentadecanoyl-CoA => Coenzyme A + PA(15:0/15:0); enzyme: 1-Acyl-sn-glycerol-3-phosphate acyltransferase epsilon

## Proteins
Glycerol-3-phosphate dehydrogenase [NAD(+)], cytoplasmic (Gpd1, P13707); Glycerol-3-phosphate dehydrogenase [NAD(+)], cytoplasmic (Gpd1, Q5DTS5); 1-Acyl-sn-glycerol-3-phosphate acyltransferase epsilon (Agpat5, Q9D1E8); 1-acyl-sn-glycerol-3-phosphate acyltransferase epsilon (Agpat5, Q8CGN6); Phosphatidate cytidylyltransferase 2 (Cds2, Q99L43); Phosphatidate cytidylyltransferase 2 (Cds2, Q6NSU1); CDP-diacylglycerol--glycerol-3-phosphate 3-phosphatidyltransferase, mitochondrial (Pgs1, Q8BHF7); CDP-diacylglycerol--glycerol-3-phosphate 3-phosphatidyltransferase, mitochondrial (Pgs1, Q8R4R7); Phosphatidylglycerophosphatase and protein-tyrosine phosphatase 1 (Ptpmt1, Q66GT5); Phosphatidylglycerophosphatase and protein-tyrosine phosphatase 1 (Ptpmt1, Q9D622); Glycerol-3-phosphate acyltransferase; Cardiolipin synthase

## Genes in the diagram
Gpam, Crls1

## Metabolites
CDP-DG(15:0/15:0); CDP-DG(i-18:0/i-24:0); Coenzyme A; Cytidine monophosphate; Cytidine triphosphate; Dihydroxyacetone phosphate; Glycerol 3-phosphate; Hydrogen Ion; LysoPA(15:0/0:0); NAD; NADH; PA(15:0/15:0); Pentadecanoyl-CoA; PG(16:0/16:0); PGP(15:0/15:0); Phosphate; Pyrophosphate; Water

## References
PMID 3027100, PMID 3755721, PMID 3015943, PMID 1721057, PMID 16682971, PMID 16141072